PRPP Biosynthesis (SMP0453456)

Organism: Stenotrophomonas maltophilia D457
Category: Metabolite Pathway / Metabolic
Propagated by homology from SMP0000926

Description
The biosynthesis of phosphoribosyl pyrophosphate begins as a product of the pentose phosphate and D-ribose 5-phosphate interaction. When catalyzed with a phosphopentomutase, the product is a ribose 1-phosphate. Ribose 1-phosphate can interact spontaneously with ATP resulting in a release of hydrogen ion, ADP and a ribose 1,5-biphosphate. Ribose 1,5-biphosphate is then phosphorylated through a ribose 1,5-bisphosphokinase resulting in the release of ADP and phosphoribosyl pyrophosphate. Phosphoribosyl pyrophosphate will then participate in the purine nucleotides de novo biosynthesis pathway. Alternatively pentose phosphate and D-ribose 5-phosphate's interaction can be phosphorylated through an ATP driven ribose-phosphate diphosphokinase resulting in a release of a hydrogen ion, an AMP and a phosphoribosyl pyrophosphate which will again participate in the purine nucleotides de novo biosynthesis pathway.